One subsystem of KBase model GCF_000218895.1, a genome-scale metabolic model of Runella slithyformis DSM 19594: 8 reactions and 8 genes.
The model file names no subsystems; reactions are grouped by the subsystem or pathway that their identifiers have in BiGG, VMH, KEGG or MetaCyc, so a group may be only a fragment of its pathway.

reaction | equation | compartment | EC | gene rule | PMID
pyridoxine 5'-phosphate synthase | 1-deoxy-D-xylulose5-phosphate + 3-Amino-2-oxopropyl phosphate -> 2 H2O + Phosphate + H+ + Pyridoxine phosphate | cytosol | 2.6.99.2 | RUNSL_RS03005 | -
Pyridoxine 5-phosphate:oxygen oxidoreductase (deaminating) | O2 + Pyridoxine phosphate -> Pyridoxal phosphate + H2O2 | cytosol | 1.4.3.5 | RUNSL_RS22475 and RUNSL_RS01435 | -
D-erythrose 4-phosphate:NAD+ oxidoreductase | H2O + NAD + D-Erythrose4-phosphate -> NADH + 2 H+ + 4-Phosphoerythronate | cytosol | 1.2.1.72 | RUNSL_RS22430 | -
Pyridoxamine-5'-phosphate:oxygen oxidoreductase (deaminating) | H2O + O2 + Pyridoxamine phosphate -> NH3 + Pyridoxal phosphate + H2O2 | cytosol | 1.4.3.5 | RUNSL_RS22475 and RUNSL_RS01435 | -
NAD-dependent threonine 4-phosphate dehydrogenase | NAD + 4-(Phosphonooxy)-threonine <-> NADH + H+ + 2-Amino-3-oxo-4-phosphonooxybutyrate | cytosol | 1.1.1.262 | RUNSL_RS24910 | -
O-Phospho-4-hydroxy-L-threonine phospho-lyase (adding water) | H2O + 4-(Phosphonooxy)-threonine -> Phosphate + 4-Hydroxy-L-threonine | cytosol | 4.2.3.1 | RUNSL_RS00985 | -
O-Phospho-4-hydroxy-L-threonine:2-oxoglutarate aminotransferase | 2-Oxoglutarate + 4-(Phosphonooxy)-threonine <-> L-Glutamate + 2-Oxo-3-hydroxy-4-phosphobutanoate | cytosol | 2.6.1.52 | RUNSL_RS27570 and RUNSL_RS10450 | -
Pyridoxal 5-phosphate synthase | L-Glutamine + Glyceraldehyde3-phosphate + D-Ribulose5-phosphate -> 3 H2O + Phosphate + Pyridoxal phosphate + L-Glutamate + H+ | cytosol | - | - | -

Genes: RUNSL_RS03005, RUNSL_RS22430, RUNSL_RS22475, RUNSL_RS01435, RUNSL_RS24910, RUNSL_RS00985, RUNSL_RS27570, RUNSL_RS10450

Subsystem: Vitamin B6 metabolism